Pathway: Biotin metabolism - Yersinia enterocolitica WA
KEGG pathway yew00780
Organism: Yersinia enterocolitica WA (Prokaryotes > Bacteria > Enterobacteria > Yersinia)
The steps and any description are KEGG's general ones. This genome's genes are matched to them by orthology.
Class: Metabolism > Metabolism of cofactors and vitamins

Biotin (vitamin H or vitamin B7) is the essential cofactor of biotin-dependent carboxylases, such as pyruvate carboxylase and acetyl-CoA carboxylase. Mammals cannot synthesize biotin, while in bacteria, fungi, and plants it is synthesized from pimelate thioester through different pathways. In E. coli and many organisms, pimelate thioester is derived from malonyl-ACP. The pathway starts with the methylation to malonyl-ACP methyl ester, followed by the fatty acid chain elongation cycle to form pimeloyl-ACP methyl ester, which is then demethylated to form pimeloyl-ACP. Pimeloyl-ACP is converted to biotin through the final four steps in the biotin bicyclic ring assembly, which are conserved among biotin-producing organisms. In B. subtilis, biotin is derived from pimeloyl-ACP formed by oxidative cleavage of long-chain acyl-ACPs. Some bacteria synthesize biotin from pimeloyl-CoA derived from pimelate. Biotin is covalently attached to biotin-dependent carboxylase by biotin protein ligase, also known as holocarboxylase synthase in mammals, to form an active holocarboxylase. After degradation of the biotinylated carboxylase into biocytin, it is further degraded by biotinidase to release free biotin, which is recycled in holocarboxylase synthesis. Biotin is catabolized by beta-oxidation of the valeric acid side chain or oxidation of sulfur in the heterocyclic ring.

Biotin biosynthesis, pimeloyl-ACP/CoA => biotin (module M00123, complete in this genome)
1. Pimeloyl-[acyl-carrier protein] => 8-Amino-7-oxononanoate. Pimeloyl-[acyl-carrier protein] + L-Alanine <=> 8-Amino-7-oxononanoate + Acyl-carrier protein + CO2 (R10124, EC 2.3.1.47). Catalysed by 8-amino-7-oxononanoate synthase: bioF (CH47_2260).
2. New starting compound: Pimeloyl-CoA => 8-Amino-7-oxononanoate. Pimeloyl-CoA + L-Alanine <=> 8-Amino-7-oxononanoate + CoA + CO2 (R03210, EC 2.3.1.47). Catalysed by 8-amino-7-oxononanoate synthase: bioF.
3. 8-Amino-7-oxononanoate => 7,8-Diaminononanoate. S-Adenosyl-L-methionine + 8-Amino-7-oxononanoate <=> S-Adenosyl-4-methylthio-2-oxobutanoate + 7,8-Diaminononanoate (R03231, EC 2.6.1.62). Catalysed by adenosylmethionine---8-amino-7-oxononanoate aminotransferase: bioA (CH47_2262).
4. 7,8-Diaminononanoate => Dethiobiotin. ATP + 7,8-Diaminononanoate + CO2 <=> ADP + Orthophosphate + Dethiobiotin (R03182, EC 6.3.3.3). Catalysed by dethiobiotin synthetase: bioD (CH47_1460), bioD (CH47_2258).
5. Dethiobiotin => Biotin. Dethiobiotin + Sulfur donor + 2 S-Adenosyl-L-methionine + 2 e- + 2 H+ <=> Biotin + 2 L-Methionine + 2 5'-Deoxyadenosine (R01078, EC 2.8.1.6). Catalysed by biotin synthase: bioB (CH47_2261).

Pimeloyl-ACP biosynthesis, BioC-BioH pathway, malonyl-ACP => pimeloyl-ACP (module M00572, partly present)
1. Malonyl-[acyl-carrier protein] => Malonyl-[acp] methyl ester. S-Adenosyl-L-methionine + Malonyl-[acyl-carrier protein] <=> S-Adenosyl-L-homocysteine + Malonyl-[acp] methyl ester (R09543, EC 2.1.1.197). Catalysed by malonyl-CoA O-methyltransferase: CH47_2259.
2. Malonyl-[acp] methyl ester => 3-Ketoglutaryl-[acp] methyl ester. Malonyl-[acp] methyl ester + Malonyl-[acyl-carrier protein] <=> 3-Ketoglutaryl-[acp] methyl ester + CO2 + Acyl-carrier protein (R10115, EC 2.3.1.179, 2.3.1.41). Catalysed by 3-oxoacyl-[acyl-carrier-protein] synthase I: CH47_312, fabB (CH47_705); 3-oxoacyl-[acyl-carrier-protein] synthase II: fabF (CH47_1024), fabF (CH47_1086), CH47_2693, CH47_315.
3. 3-Ketoglutaryl-[acp] methyl ester => 3-Hydroxyglutaryl-[acp] methyl ester. 3-Ketoglutaryl-[acp] methyl ester + NADPH + H+ <=> 3-Hydroxyglutaryl-[acp] methyl ester + NADP+ (R10116, EC 1.1.1.100). Catalysed by 3-oxoacyl-[acyl-carrier protein] reductase: fabG (CH47_1084), CH47_1504, CH47_2690, CH47_314.
4. 3-Hydroxyglutaryl-[acp] methyl ester => Enoylglutaryl-[acp] methyl ester. 3-Hydroxyglutaryl-[acp] methyl ester <=> Enoylglutaryl-[acp] methyl ester + H2O (R10117, EC 4.2.1.59). Catalysed by 3-hydroxyacyl-[acyl-carrier-protein] dehydratase: fabZ (CH47_270).
5. Enoylglutaryl-[acp] methyl ester => Glutaryl-[acp] methyl ester. Reaction R10118. No gene is listed for this step.
6. Glutaryl-[acp] methyl ester => 3-Ketopimeloyl-[acp] methyl ester. Glutaryl-[acp] methyl ester + Malonyl-[acyl-carrier protein] <=> 3-Ketopimeloyl-[acp] methyl ester + CO2 + Acyl-carrier protein (R10119, EC 2.3.1.179, 2.3.1.41). Catalysed by 3-oxoacyl-[acyl-carrier-protein] synthase I: CH47_312, fabB; 3-oxoacyl-[acyl-carrier-protein] synthase II: fabF, CH47_2693, CH47_315.
7. 3-Ketopimeloyl-[acp] methyl ester => 3-Hydroxypimeloyl-[acp] methyl ester. 3-Ketopimeloyl-[acp] methyl ester + NADPH + H+ <=> 3-Hydroxypimeloyl-[acp] methyl ester + NADP+ (R10120, EC 1.1.1.100). Catalysed by 3-oxoacyl-[acyl-carrier protein] reductase: fabG, CH47_1504, CH47_2690, CH47_314.
8. 3-Hydroxypimeloyl-[acp] methyl ester => Enoylpimeloyl-[acp] methyl ester. 3-Hydroxypimeloyl-[acp] methyl ester <=> Enoylpimeloyl-[acp] methyl ester + H2O (R10121, EC 4.2.1.59). Catalysed by 3-hydroxyacyl-[acyl-carrier-protein] dehydratase: fabZ.
9. Enoylpimeloyl-[acp] methyl ester => Pimeloyl-[acyl-carrier protein] methyl ester. Reaction R10122. No gene is listed for this step.
10. Pimeloyl-[acyl-carrier protein] methyl ester => Pimeloyl-[acyl-carrier protein]. Pimeloyl-[acyl-carrier protein] methyl ester + H2O <=> Pimeloyl-[acyl-carrier protein] + Methanol (R09725, EC 3.1.1.85). Catalysed by pimeloyl-[acyl-carrier protein] methyl ester esterase: bioH (CH47_3736).

Further reactions
* 8-Amino-7-(carboxyamino)nonanoate => Dethiobiotin. 8-Amino-7-(carboxyamino)nonanoate + ATP <=> Dethiobiotin + ADP + Orthophosphate (R12934, EC 6.3.3.3). Catalysed by dethiobiotin synthetase: bioD.
* Biotin => Biotinyl-5'-AMP. ATP + Biotin <=> Diphosphate + Biotinyl-5'-AMP (R01074, EC 6.3.4.15). Catalysed by BirA family transcriptional regulator, biotin operon repressor / biotin---[acetyl-CoA-carboxylase] ligase: birA (CH47_3205).
* Biotinyl-5'-AMP => Holo-[carboxylase]. Biotinyl-5'-AMP + Apo-[carboxylase] <=> AMP + Holo-[carboxylase] (R05145, EC 6.3.4.15). Catalysed by BirA family transcriptional regulator, biotin operon repressor / biotin---[acetyl-CoA-carboxylase] ligase: birA.
* Biotin sulfoxide => Biotin. Biotin sulfoxide + NADPH + H+ <=> Biotin + NADP+ + H2O (R10127, EC 1.-.-.-). Catalysed by biotin/methionine sulfoxide reductase: CH47_216.

Modules complete in this genome
* Biotin biosynthesis, pimeloyl-ACP/CoA => biotin (M00123)
